Methionine and cysteine metabolism in Cutibacterium acnes HL043PA1
Subsystem of AGORA2 Cutibacterium acnes HL043PA1, a genome-scale metabolic model of Cutibacterium acnes HL043PA1, version 2.01. It holds 17 reactions and 20 genes.

1. 3-Sulfinoalanine:NAD+ Oxidoreductase
   3-Sulfino-L-alanine + H2O + NAD+ <=> 3-Sulfinopyruvate + NADH + Ammonium  (cytosol)
   Genes: HMPREF9570_RS10170

2. homoserine O-trans-acetylase, EC 2.3.1.31
   Acetyl-CoA + L-homoserine <=> O-Acetyl-L-homoserine + CoA  (cytosol)
   Genes: 765072.3.1069.peg

3. 3-Mercaptolactate:NAD+ Oxidoreductase, EC 1.1.1.27
   3-Mercaptolactate + NAD+ <=> H+ + 3-mercaptopyruvate + NADH  (cytosol)
   Genes: WP_002515491.1 or HMPREF9570_RS04140 or HMPREF9570_RS08180 or HMPREF9570_RS09755

4. 3-Mercaptopyruvate:Cyanide Sulfurtransferase, EC 2.8.1.2
   3-mercaptopyruvate + Sulfite => Pyruvate + thiosulfate(2-)  (cytosol)
   Genes: HMPREF9570_RS02430

5. cysteine synthase (Thiosulfate), EC 2.5.1.47
   O-Acetyl-L-serine + Reduced thioredoxin + thiosulfate(2-) <=> Acetate + L-cysteine + H+ + Sulfite + Oxidized thioredoxin  (cytosol)
   Genes: HMPREF9570_RS07810

6. Cysteine Desulfhydrase, EC 4.4.1.1
   L-cysteine + H2O => Hydrogen sulfide + Ammonium + Pyruvate  (cytosol)
   Genes: WP_002520374.1

7. cysteine synthase, EC 2.5.1.47
   O-Acetyl-L-serine + Hydrogen sulfide => Acetate + L-cysteine + H+  (cytosol)
   Genes: 765072.3.806_5.peg

8. L-methionine-S-oxide reductase, reversible, EC 1.8.4.13, 1.8.4.14
   L-Methionine Sulfoxide + Reduced thioredoxin <=> H2O + L-methionine + Oxidized thioredoxin  (cytosol)
   Genes: HMPREF9570_RS00525

9. Methionine Adenosyltransferase, EC 2.5.1.6
   ATP + H2O + L-methionine => S-Adenosyl-L-methionine + phosphate + Diphosphate  (cytosol)
   Genes: HMPREF9570_RS06665

10. S-adenosyl-L-methionine:myricetin O-methyltransferase
   S-Adenosyl-L-methionine + 3-O-Methylmyricetin <=> S-Adenosyl-L-homocysteine + H+ + 3,5-O-Dimethylmyricetin  (cytosol)
   Genes: WP_002515421.1

11. S-adenosylhomocysteine nucleosidase reversible, EC 3.2.2.9
   S-Adenosyl-L-homocysteine + H2O <=> Adenine + S-Ribosyl-L-homocysteine  (cytosol)
   Genes: HMPREF9570_RS07160 and (HMPREF9570_RS07160 or WP_002518978.1)

12. S-ribosylhomocysteine cleavage enzyme, EC 4.4.1.21
   S-Ribosyl-L-homocysteine => 4,5-dihydroxy-2,3-pentanedione + L-homocysteine  (cytosol)
   Genes: WP_002550628.1 or HMPREF9570_RS05550 or HMPREF9570_RS12790

13. Cystathionine Beta-Synthase, EC 4.2.1.22
   L-homocysteine + L-serine => L-cystathionine + H2O  (cytosol)
   Genes: 765072.3.806_5.peg

14. S-adenosyl-L-methionine:S-adenosyl-L-methionine 3-amino-3-carboxypropyltransferase
   3 S-Adenosyl-L-methionine <=> 3 5-Methylthioadenosine + 4 H+ + Nicotianamine  (cytosol)
   Genes: HMPREF9570_RS07810

15. 3-Mercaptopyruvate Sulfurtransferase, EC 2.8.1.2
   hydrogen cyanide + 3-mercaptopyruvate => H+ + Pyruvate + thiocyanate  (cytosol)
   Genes: HMPREF9570_RS02430

16. Serine acetyltransferase (EC 2.3.1.30)
   Acetyl-CoA + L-serine => O-Acetyl-L-serine + CoA  (cytosol)
   Genes: 765072.3.2081_1.peg

17. L-Serine Ammonia-Lyase Ec:4.3.1.17
   L-serine => Ammonium + Pyruvate  (cytosol)
   Genes: HMPREF9570_RS05305 and HMPREF9570_RS05305

Genes: HMPREF9570_RS10170, HMPREF9570_RS07160, WP_002518978.1, WP_002515421.1, HMPREF9570_RS07810, WP_002520374.1, 765072.3.806_5.peg, HMPREF9570_RS02430, 765072.3.1069.peg, WP_002515491.1, HMPREF9570_RS04140, HMPREF9570_RS08180, HMPREF9570_RS09755, HMPREF9570_RS06665, HMPREF9570_RS00525, WP_002550628.1, HMPREF9570_RS05550, HMPREF9570_RS12790, 765072.3.2081_1.peg, HMPREF9570_RS05305